One subsystem of Path2Models BMID000000140581, a genome-scale metabolic model of Rhodopseudomonas palustris (strain BisB18): 4 reactions and 8 genes.
The model assigns no subsystems; reactions are grouped by the KEGG pathway of their KEGG reaction, so a group may be only a fragment of its pathway. Arrows are two-way because the pipeline did not curate directions.

- D-xylulose 5-phosphate(2-) ⇌ D-ribulose 5-phosphate(2-) in the intracellular. D-Ribulose-5-phosphate 3-epimerase (EC 5.1.3.1), encoded by RPC_1614 or MetaCyc_GH3E_1637_MONOMER.
- H(+) + diphosphate(3-) + UDP-D-glucose(2-) ⇌ H(+) + UTP (3-) + alpha-D-glucose 1-phosphate(2-) in the intracellular. UTP:alpha-D-glucose-1-phosphate uridylyltransferase (EC 2.7.7.9), encoded by RPC_0765 or MetaCyc_GH3E_775_MONOMER.
- H2O + UDP-D-glucose(2-) + 2 NAD(+) ⇌ 3 H(+) + 2 NADH(2-) + UDP-alpha-D-glucuronate(3-) in the intracellular. UDP-glucose:NAD+ 6-oxidoreductase (EC 1.1.1.22), encoded by RPC_4156 or MetaCyc_GH3E_4212_MONOMER.
- H2O + NADP(+) + 2,5-dioxopentanoate ⇌ 2 H(+) + 2-oxoglutarate + NADPH in the intracellular. 2,5-dioxopentanoate:NADP+ 5-oxidoreductase (EC 1.2.1.-, 1.2.1.26, 1.2.1.3), encoded by RPC_1964 or RPC_3193.

Subsystem: Pentose and glucuronate interconversions